Glycine, serine and threonine metabolism - Pseudomonas putida W619
KEGG pathway ppw00260
Organism: Pseudomonas putida W619 (Prokaryotes > Bacteria > other Gammaproteobacteria > Pseudomonas)
Projected from a reference pathway through KEGG orthologs, so not all of it need apply to this organism.
Class: Metabolism > Amino acid metabolism

Betaine degradation, bacteria, betaine => pyruvate (module M00975, complete in this genome)
1) Betaine => N,N-Dimethylglycine. Betaine + NADH + H+ + Oxygen <=> N,N-Dimethylglycine + NAD+ + Formaldehyde + H2O (R13016, EC 1.14.13.251). Catalysed by glycine betaine monooxygenase A: PputW619_4892; glycine betaine monooxygenase B: PputW619_4891.
2) N,N-Dimethylglycine => Sarcosine. N,N-Dimethylglycine + 2 Oxidized ferredoxin + H2O <=> Sarcosine + Formaldehyde + 2 Reduced ferredoxin + 2 H+ (R13028, EC 1.5.7.3). Catalysed by N,N-dimethylglycine/sarcosine dehydrogenase: PputW619_4897; N,N-dimethylglycine/sarcosine dehydrogenase ferredoxin subunit: PputW619_4896; N,N-dimethylglycine/sarcosine catabolism electron transfer flavoprotein subunit alpha: PputW619_4895; N,N-dimethylglycine/sarcosine catabolism electron transfer flavoprotein subunit beta: PputW619_4894.
3) Sarcosine => Glycine. Sarcosine + H2O + Oxygen <=> Glycine + Formaldehyde + Hydrogen peroxide (R00610, EC 1.5.3.1). Catalysed by sarcosine oxidase: PputW619_3166; sarcosine oxidase, subunit alpha: PputW619_4882; sarcosine oxidase, subunit beta: PputW619_4884; sarcosine oxidase, subunit delta: PputW619_4883; sarcosine oxidase, subunit gamma: PputW619_4881. Alternatively: Sarcosine + Tetrahydrofolate + Oxygen <=> Glycine + 5,10-Methylenetetrahydrofolate + Hydrogen peroxide (R12967, EC 1.5.3.24). Catalysed by sarcosine oxidase, subunit alpha: PputW619_4882; sarcosine oxidase, subunit beta: PputW619_4884; sarcosine oxidase, subunit delta: PputW619_4883; sarcosine oxidase, subunit gamma: PputW619_4881. Alternatively: Sarcosine + 2 Oxidized ferredoxin + H2O <=> Glycine + Formaldehyde + 2 Reduced ferredoxin + 2 H+ (R13029, EC 1.5.7.3). Catalysed by N,N-dimethylglycine/sarcosine dehydrogenase: PputW619_4897; N,N-dimethylglycine/sarcosine dehydrogenase ferredoxin subunit: PputW619_4896; N,N-dimethylglycine/sarcosine catabolism electron transfer flavoprotein subunit alpha: PputW619_4895; N,N-dimethylglycine/sarcosine catabolism electron transfer flavoprotein subunit beta: PputW619_4894.
4) Glycine <=> L-Serine. 5,10-Methylenetetrahydrofolate + Glycine + H2O <=> Tetrahydrofolate + L-Serine (R00945, EC 2.1.2.1). Catalysed by glycine hydroxymethyltransferase: PputW619_4513, PputW619_4885.
5) L-Serine => Pyruvate. L-Serine <=> Pyruvate + Ammonia (R00220, EC 4.3.1.17, 4.3.1.19). Catalysed by L-serine dehydratase: PputW619_2900, PputW619_3319, PputW619_4231, PputW619_4911; threonine dehydratase: PputW619_0316, PputW619_2674, PputW619_2929, PputW619_3855; L-serine/L-threonine ammonia-lyase: PputW619_2128.

Threonine biosynthesis, aspartate => homoserine => threonine (module M00018, complete in this genome)
1) L-Aspartate => 4-Phospho-L-aspartate. ATP + L-Aspartate <=> ADP + 4-Phospho-L-aspartate (R00480, EC 2.7.2.4). Catalysed by aspartate kinase: PputW619_3762.
2) 4-Phospho-L-aspartate => L-Aspartate 4-semialdehyde. L-Aspartate 4-semialdehyde + Orthophosphate + NADP+ <=> 4-Phospho-L-aspartate + NADPH + H+ (R02291, EC 1.2.1.11). Catalysed by aspartate-semialdehyde dehydrogenase: PputW619_1552.
3) L-Aspartate 4-semialdehyde <=> L-Homoserine. L-Homoserine + NAD+ <=> L-Aspartate 4-semialdehyde + NADH + H+ (R01773, EC 1.1.1.3). Catalysed by homoserine dehydrogenase: PputW619_4149. Alternatively: L-Homoserine + NADP+ <=> L-Aspartate 4-semialdehyde + NADPH + H+ (R01775, EC 1.1.1.3). Catalysed by homoserine dehydrogenase: PputW619_4149.
4) L-Homoserine => O-Phospho-L-homoserine. ATP + L-Homoserine <=> ADP + O-Phospho-L-homoserine (R01771, EC 2.7.1.39). Catalysed by homoserine kinase type II: PputW619_5107.
5) O-Phospho-L-homoserine => L-Threonine. O-Phospho-L-homoserine + H2O <=> L-Threonine + Orthophosphate (R01466, EC 4.2.3.1). Catalysed by threonine synthase: PputW619_4148.

Serine biosynthesis, glycerate-3P => serine (module M00020, complete in this genome)
1) 3-Phospho-D-glycerate <=> 3-Phosphonooxypyruvate. 3-Phospho-D-glycerate + NAD+ <=> 3-Phosphonooxypyruvate + NADH + H+ (R01513, EC 1.1.1.95). Catalysed by D-3-phosphoglycerate dehydrogenase / 2-oxoglutarate reductase: PputW619_0310.
2) 3-Phosphonooxypyruvate <=> O-Phospho-L-serine. O-Phospho-L-serine + 2-Oxoglutarate <=> 3-Phosphonooxypyruvate + L-Glutamate (R04173, EC 2.6.1.52). Catalysed by phosphoserine aminotransferase: PputW619_1375.
3) O-Phospho-L-serine => L-Serine. O-Phospho-L-serine + H2O <=> L-Serine + Orthophosphate (R00582, EC 3.1.3.3). Catalysed by phosphoserine phosphatase: PputW619_4701.

Betaine biosynthesis, choline => betaine (module M00555, complete in this genome)
1) Choline => Betaine aldehyde. Choline + Acceptor <=> Betaine aldehyde + Reduced acceptor (R01025, EC 1.1.99.1). Catalysed by choline dehydrogenase: PputW619_0401.
2) Betaine aldehyde => Betaine. Betaine aldehyde + NAD+ + H2O <=> Betaine + NADH + 2 H+ (R02565, EC 1.2.1.8). Catalysed by betaine-aldehyde dehydrogenase: PputW619_0402, PputW619_4475. Alternatively: Betaine aldehyde + NADP+ + H2O <=> Betaine + NADPH + 2 H+ (R02566, EC 1.2.1.8). Catalysed by betaine-aldehyde dehydrogenase: PputW619_0402, PputW619_4475.

Glycine cleavage system (module M00621, complete in this genome)
1) Glycine + Lipoylprotein <=> [Protein]-S8-aminomethyldihydrolipoyllysine + CO2 (R03425, EC 1.4.4.2). Catalysed by glycine cleavage system P protein (glycine dehydrogenase): PputW619_4230, PputW619_5017.
2) [Protein]-S8-aminomethyldihydrolipoyllysine + Tetrahydrofolate <=> Dihydrolipoylprotein + 5,10-Methylenetetrahydrofolate + Ammonia (R04125, EC 2.1.2.10). Catalysed by glycine cleavage system T protein (aminomethyltransferase): PputW619_4232, PputW619_5019.
3) Dihydrolipoylprotein => Lipoylprotein. Dihydrolipoylprotein + NAD+ <=> Lipoylprotein + NADH + H+ (R03815, EC 1.8.1.4). Catalysed by dihydrolipoyl dehydrogenase: PputW619_3510, PputW619_3745, PputW619_5145.
4) From the substrate of step 2: Glycine + Tetrahydrofolate => Ammonia + 5,10-Methylenetetrahydrofolate. Glycine + Tetrahydrofolate + NAD+ <=> 5,10-Methylenetetrahydrofolate + Ammonia + CO2 + NADH + H+ (R01221, EC 1.4.1.27). Catalysed by glycine cleavage system P protein (glycine dehydrogenase): PputW619_4230, PputW619_5017; dihydrolipoyl dehydrogenase: PputW619_3510, PputW619_3745, PputW619_5145; glycine cleavage system T protein (aminomethyltransferase): PputW619_4232, PputW619_5019; glycine cleavage system H protein: PputW619_4229, PputW619_5018.

Ectoine degradation, ectoine => aspartate (module M00919, partly present)
1) Ectoine => N(alpha)-Acetyl-L-2,4-diaminobutyrate. Reaction R09800. No gene is listed for this step.
2) N(alpha)-Acetyl-L-2,4-diaminobutyrate => L-2,4-Diaminobutanoate. Reaction R09801. No gene is listed for this step.
3) L-2,4-Diaminobutanoate => L-Aspartate 4-semialdehyde. L-Glutamate + L-Aspartate 4-semialdehyde <=> 2-Oxoglutarate + L-2,4-Diaminobutanoate (R06977, EC 2.6.1.76). Catalysed by diaminobutyrate-2-oxoglutarate transaminase: PputW619_3548; L-2,4-diaminobutyrate transaminase: PputW619_2285.
4) L-Aspartate 4-semialdehyde => L-Aspartate. L-Aspartate 4-semialdehyde + NAD+ + H2O <=> L-Aspartate + NADH + H+ (R09805, EC 1.2.1.-). Catalysed by aspartate-semialdehyde dehydrogenase: PputW619_2286.

Further reactions
* L-Cystathionine <=> L-Cysteine. L-Cystathionine + H2O <=> L-Cysteine + Ammonia + 2-Oxobutanoate (R01001, EC 4.4.1.1). Catalysed by cystathionine gamma-lyase: PputW619_3903.
* L-Threonine <=> Glycine. L-Threonine <=> Glycine + Acetaldehyde (R00751, EC 4.1.2.48). Catalysed by threonine aldolase: PputW619_4886.
* Aminoacetone => Methylglyoxal. Aminoacetone + H2O + Oxygen <=> Methylglyoxal + Ammonia + Hydrogen peroxide (R02529, EC 1.4.3.4). Catalysed by monoamine oxidase: PputW619_0482.
* Creatine => Sarcosine. Creatine + H2O <=> Sarcosine + Urea (R01566, EC 3.5.3.3). Catalysed by creatinase: PputW619_2236, PputW619_3269.
* Glycine <=> L-Allothreonine. L-Allothreonine <=> Glycine + Acetaldehyde (R06171, EC 4.1.2.48). Catalysed by threonine aldolase: PputW619_4886.
* L-Allothreonine => L-2-Amino-3-oxobutanoic acid. L-Allothreonine + NADP+ <=> L-2-Amino-3-oxobutanoic acid + NADPH + H+ (R10851, EC 1.1.1.381). Catalysed by 3-hydroxy acid dehydrogenase / malonic semialdehyde reductase: PputW619_0542, PputW619_4654.
* L-Threonine => 2-Oxobutanoate. L-Threonine <=> 2-Oxobutanoate + Ammonia (R00996, EC 4.3.1.19). Catalysed by threonine dehydratase: PputW619_0316, PputW619_2674, PputW619_2929, PputW619_3855; L-serine/L-threonine ammonia-lyase: PputW619_2128.
* L-Serine => Phosphatidylserine. CDP-diacylglycerol + L-Serine <=> CMP + Phosphatidylserine (R01800, EC 2.7.8.8). Catalysed by CDP-diacylglycerol---serine O-phosphatidyltransferase: PputW619_2239; CDP-diacylglycerol---serine O-phosphatidyltransferase: PputW619_0757.
* L-Serine => L-Tryptophan. L-Serine + Indoleglycerol phosphate <=> L-Tryptophan + D-Glyceraldehyde 3-phosphate + H2O (R02722, EC 4.2.1.20). Catalysed by tryptophan synthase alpha chain: PputW619_0100; tryptophan synthase beta chain: PputW619_0101.
* D-Glycerate <=> Hydroxypyruvate. D-Glycerate + NAD+ <=> Hydroxypyruvate + NADH + H+ (R01388, EC 1.1.1.29, 1.1.1.81). Catalysed by glycerate dehydrogenase: PputW619_4426; glyoxylate/hydroxypyruvate/2-ketogluconate reductase: PputW619_0864.
* D-Glycerate <=> Hydroxypyruvate. D-Glycerate + NADP+ <=> Hydroxypyruvate + NADPH + H+ (R01392, EC 1.1.1.79, 1.1.1.81). Catalysed by glyoxylate/hydroxypyruvate/2-ketogluconate reductase: PputW619_0864.
* D-Glycerate => 2-Phospho-D-glycerate. D-Glycerate + ATP <=> 2-Phospho-D-glycerate + ADP (R08572, EC 2.7.1.165). Catalysed by glycerate 2-kinase: PputW619_2690; glycerate 2-kinase: PputW619_2309, PputW619_3625.
* 2-Phospho-D-glycerate <=> 3-Phospho-D-glycerate (R01518, EC 5.4.2.12). Catalysed by 2,3-bisphosphoglycerate-independent phosphoglycerate mutase: PputW619_0409.

Modules complete in this genome
* Serine biosynthesis, glycerate-3P => serine (M00020)
* Threonine biosynthesis, aspartate => homoserine => threonine (M00018)
* Betaine biosynthesis, choline => betaine (M00555)
* Glycine cleavage system (M00621)
* Betaine degradation, bacteria, betaine => pyruvate (M00975)
